One subsystem of Lactobacillus perolens DSM 12744 (Tjmoutinho/Lactobacillus), a genome-scale metabolic model of Schleiferilactobacillus perolens DSM 12744: 4 reactions and 5 genes.
The model file names no subsystems; reactions are grouped by the subsystem or pathway that their identifiers have in BiGG, VMH, KEGG or MetaCyc, so a group may be only a fragment of its pathway.

reaction | equation | compartment | EC | gene rule | PMID
L-cysteinylglycine dipeptidase | H2O + Cys-Gly ⇌ Glycine + L-Cysteine | cytosol | 3.4.11.1, 3.4.11.2, 3.4.11.23 | 1423792_._3_._peg_._2222 or 1423792_._3_._peg_._1683 or 1423792_._3_._peg_._1994 or 1423792_._3_._peg_._1994 | -
glutathione gamma-glutamylaminopeptidase | L-Glutamate + Cys-Gly → H2O + GSH | cytosol | 2.3.2.2, 3.4.19.13 | - | -
Glutathione:hydrogen-peroxide oxidoreductase | H2O2 + 2 GSH → 2 H2O + Oxidized glutathione | cytosol | 1.11.1.9 | 1423792_._3_._peg_._1684 or 1423792_._3_._peg_._1684 | -
Thiosulfate:thiol sulfurtransferase | 2 GSH + H2S2O3 ⇌ H+ + Sulfite + Oxidized glutathione + H2S | cytosol | 2.8.1.3 | 1423792_._3_._peg_._1382 | -

Genes: 1423792_._3_._peg_._2222, 1423792_._3_._peg_._1683, 1423792_._3_._peg_._1994, 1423792_._3_._peg_._1684, 1423792_._3_._peg_._1382

Subsystem: Glutathione metabolism